Aminosugar metabolism in Campylobacter coli 37 05
Subsystem of AGORA2 Campylobacter coli 37 05, a genome-scale metabolic model of Campylobacter coli 37 05, version 2.01. It holds 12 reactions and 16 genes.

- N-acetyl-D-mannosamine 6-phosphate(2-) + H2O + Phosphoenolpyruvate → N-Acetylneuraminate 9-phosphate + phosphate in the cytosol. N-Acetylneuraminate 9-Phosphate Pyruvate-Lyase (Pyruvate-Phosphorylating) (EC 2.5.1.57), encoded by metK.
- UDP-glucosamine ⇌ UDP-galactosamine in the cytosol. UDPglucosamine 4-epimerase, encoded by CCO74_RS08115 or WP_002777216.1 or CCO74_RS00535.
- D-Fructose 6-phosphate + L-glutamine → D-Glucosamine 6-phosphate + L-glutamate in the cytosol. Glutamine-Fructose-6-Phosphate Transaminase (EC 2.6.1.16), encoded by 887301.3.63.peg.
- N-Acetyl-D-glucosamine 1-phosphate + H+ + UTP → Diphosphate + UDP-N-acetyl-alpha-D-glucosamine(2-) in the cytosol. UDP-N-Acetylglucosamine Diphosphorylase (EC 2.7.7.23), encoded by 887301.3.1326_5_4.peg.
- UDP-N-acetyl-alpha-D-glucosamine(2-) ⇌ UDP-N-acetyl-D-mannosamine in the cytosol. UDP-N-acetylglucosamine 2-epimerase (EC 5.1.3.14), encoded by CCO74_RS00520 or WP_002807491.1.
- H2O + UDP-N-acetyl-alpha-D-glucosamine(2-) ⇌ N-acetyl-D-mannosamine + H+ + UDP in the cytosol. UDP-N-acetyl-D-glucosamine 2-epimerase (Hydrolysis) (EC 3.2.1.183, 5.1.3.14, 5.1.3.7), encoded by WP_002807491.1 or CCO74_RS00520.
- N-acetyl-D-mannosamine + H2O + Phosphoenolpyruvate → N-acetylneuraminate + phosphate in the cytosol. N-acetylneuraminate synthase (EC 2.5.1.56, 4.1.3.19), encoded by WP_002827463.1 or metK.
- N-acetylneuraminate + CTP → CMP-N-acetyl-beta-neuraminate(2-) + Diphosphate in the cytosol. CMP Sialic Acid Synthase (EC 2.7.7.43), encoded by CCO74_RS08455.
- UDP-N-acetyl-alpha-D-glucosamine(2-) ⇌ UDP-N-acetyl-D-galactosamine(2-) in the cytosol. UDP-N-Acetylglucosamine 4-Epimerase (EC 5.1.3.7), encoded by CCO74_RS00535 or WP_002777216.1 or CCO74_RS08115.
- (R)-3-Hydroxytetradecanoyl-[acyl-carrier protein] + UDP-N-acetyl-alpha-D-glucosamine(2-) ⇌ acyl carrier protein + UDP-3-O-(3-hydroxytetradecanoyl)-N-acetylglucosamine in the cytosol. UDP-N-acetylglucosamine acyltransferase (EC 2.3.1.129), encoded by lpxA or CCO74_RS04480.
- Phosphoenolpyruvate + UDP-N-acetyl-alpha-D-glucosamine(2-) ⇌ phosphate + UDP-N-acetyl-3-O-(1-carboxyvinyl)-D-glucosamine in the cytosol. UDP-N-acetylglucosamine 1-carboxyvinyltransferase (EC 2.5.1.7), encoded by murA or CCO74_RS02195.
- UDP-D-galactose(2-) → UDP-D-galacto-1,4-furanose in the cytosol. UDPgalactopyranose mutase (EC 5.4.99.9), encoded by CCO74_RS01100 or WP_002803818.1.